# Acarbose and validamycin biosynthesis - Burkholderia sp. PAMC 26561
KEGG pathway bum00525
Organism: Burkholderia sp. PAMC 26561 (Prokaryotes > Bacteria > Betaproteobacteria > Burkholderia)
Derived from the reference map by orthology, which does not show that the pathway is active here.
Class: Metabolism > Biosynthesis of other secondary metabolites

## Reactions
D-Glucose 1-phosphate => dTDP-glucose. dTTP + D-Glucose 1-phosphate <=> Diphosphate + dTDP-glucose (R02328, EC 2.7.7.24). Catalysed by glucose-1-phosphate thymidylyltransferase: AXG89_02465.
dTDP-glucose => dTDP-4-oxo-6-deoxy-D-glucose. dTDP-glucose <=> dTDP-4-oxo-6-deoxy-D-glucose + H2O (R06513, EC 4.2.1.46). Catalysed by dTDP-glucose 4,6-dehydratase: AXG89_02470.

## Compounds on the reference map, across all species
D-Glucose 1-phosphate; dTDP-glucose; dTDP-4-amino-4,6-dideoxy-D-glucose; Acarbose; dTDP-4-oxo-6-deoxy-D-glucose; Validamycin A; 2-epi-5-epi-Valiolone; 2-epi-5-epi-Valiolone 7-phosphate; 5-epi-Valiolone 7-phosphate; 5-epi-Valiolone; 2-Keto-5-epi-valiolone; Valienone; Valienone 7-phosphate; Salbostatin; Cetoniacytone A; Validoxylamine A; alpha-D-Sedoheptulopyranose 7-phosphate; Acarbose 7IV-phosphate; 5-epi-Valiolol 7-phosphate; 1-epi-Valienol 7-phosphate; 1,7-Diphospho-1-epi-valienol; NDP-1-epi-valienol 7-phosphate; dTDP-acarviose-7-phosphate; 1-epi-Valienol 1-phosphate; NDP-1-epi-valienol; Salbostatin 6'-phosphate; Validamine 7-phosphate; Validone 7-phosphate; Validoxylamine A 7'-phosphate; 2-Amino-5-epi-valiolone; 2-Aminovalienone; Cetoniacytone B; Validamycin B; Valienol 1-phosphate; GDP-valienol; Valienol 7-phosphate

## Related pathways
Pentose phosphate pathway; Amino sugar and nucleotide sugar metabolism
